A KEGG organism pathway
Organism: Chryseobacterium fluminis (Prokaryotes > Bacteria > Bacteroidota > Chryseobacterium) (part 5 of 6)
Projected from a reference pathway through KEGG orthologs, so not all of it need apply to this organism.

## Further reactions
- Malonyl-[acyl-carrier protein] + Hexadecanoyl-[acp] <=> 3-Oxostearoyl-[acp]. Hexadecanoyl-[acp] + Malonyl-[acyl-carrier protein] <=> 3-Oxostearoyl-[acp] + Acyl-carrier protein + CO2 (R07762, EC 2.3.1.179, 2.3.1.41). Catalysed by 3-oxoacyl-[acyl-carrier-protein] synthase I: ODZ84_12620; 3-oxoacyl-[acyl-carrier-protein] synthase II: fabF, ODZ84_12560.
- 3-Oxostearoyl-[acp] <=> (3R)-3-Hydroxyoctadecanoyl-[acyl-carrier protein]. 3-Oxostearoyl-[acp] + NADPH + H+ <=> (3R)-3-Hydroxyoctadecanoyl-[acyl-carrier protein] + NADP+ (R07763, EC 1.1.1.100). Catalysed by 3-oxoacyl-[acyl-carrier protein] reductase: ODZ84_02330, ODZ84_02465, fabG.
- (3R)-3-Hydroxyoctadecanoyl-[acyl-carrier protein] <=> (2E)-Octadecenoyl-[acp]. (3R)-3-Hydroxyoctadecanoyl-[acyl-carrier protein] <=> (2E)-Octadecenoyl-[acp] + H2O (R07764, EC 2.3.1.-, 4.2.1.-). Catalysed by 3-hydroxyacyl-[acyl-carrier-protein] dehydratase: ODZ84_12585.
- (2E)-Octadecenoyl-[acp] <=> Octadecanoyl-[acyl-carrier protein]. (2E)-Octadecenoyl-[acp] + NADH + H+ <=> Octadecanoyl-[acyl-carrier protein] + NAD+ (R07765, EC 1.3.1.9). Catalysed by enoyl-[acyl-carrier protein] reductase I: ODZ84_00985; enoyl-[acyl-carrier protein] reductase II: ODZ84_10820, ODZ84_10855, ODZ84_20370.
- Retinol <=> Retinal. Retinol + NAD+ <=> Retinal + NADH + H+ (R02124, EC 1.1.1.1). Catalysed by S-(hydroxymethyl)glutathione dehydrogenase / alcohol dehydrogenase: ODZ84_06550; alcohol dehydrogenase, propanol-preferring: adhP (ODZ84_08200).
- Links beta-Carotene and Zeaxanthin. beta-Carotene + 4 Reduced ferredoxin + 2 H+ + 2 Oxygen <=> Zeaxanthin + 4 Oxidized ferredoxin + 2 H2O (R09747, EC 1.14.15.24). Catalysed by beta-carotene 3-hydroxylase: ODZ84_06660.
- CoA <=> Acyl-carrier protein. CoA + Apo-[acyl-carrier protein] <=> Adenosine 3',5'-bisphosphate + Acyl-carrier protein (R01625, EC 2.7.8.-). Catalysed by 4'-phosphopantetheinyl transferase: ODZ84_05915.
- Acyl-carrier protein <=> Pantetheine 4'-phosphate. Acyl-carrier protein + H2O <=> Pantetheine 4'-phosphate + Apo-[acyl-carrier protein] (R01623, EC 3.1.4.14). Catalysed by acyl carrier protein phosphodiesterase: ODZ84_11140.
- Hexadecanoyl-[acp] <=> Hexadecenoyl-[acyl-carrier protein]. Hexadecanoyl-[acp] + 2 Reduced ferredoxin + Oxygen + 2 H+ <=> Hexadecenoyl-[acyl-carrier protein] + 2 Oxidized ferredoxin + 2 H2O (R08161, EC 1.14.19.2). Catalysed by acyl-[acyl-carrier protein] desaturase: ODZ84_01035.
- Acetoacetyl-CoA <=> Acetoacetate. Succinyl-CoA + Acetoacetate <=> Succinate + Acetoacetyl-CoA (R00410, EC 2.8.3.5). Catalysed by 3-oxoacid CoA-transferase subunit A: ODZ84_21275; 3-oxoacid CoA-transferase subunit B: ODZ84_21285.
- Acetoacetyl-CoA <=> (S)-3-Hydroxybutanoyl-CoA. (S)-3-Hydroxybutanoyl-CoA + NADP+ <=> Acetoacetyl-CoA + NADPH + H+ (R01976, EC 1.1.1.157). Catalysed by 3-hydroxybutyryl-CoA dehydrogenase: ODZ84_04625, ODZ84_16945.
- Propanoyl-CoA <=> 2-Methylacetoacetyl-CoA. Propanoyl-CoA + Acetyl-CoA <=> CoA + 2-Methylacetoacetyl-CoA (R00927, EC 2.3.1.16). Catalysed by acetyl-CoA acyltransferase: ODZ84_01505.
- Fumarate <=> L-Aspartate. L-Aspartate <=> Fumarate + Ammonia (R00490, EC 4.3.1.1). Catalysed by aspartate ammonia-lyase: aspA (ODZ84_19910).
- L-Glutamate <=> L-Glutamine. L-Glutamine + H2O <=> L-Glutamate + Ammonia (R00256, EC 6.3.5.5). Catalysed by carbamoyl-phosphate synthase large subunit: carB; carbamoyl-phosphate synthase small subunit: ODZ84_22335.
- 2-Oxoglutaramate <=> 2-Oxoglutarate. 2-Oxoglutaramate + H2O <=> 2-Oxoglutarate + Ammonia (R00269, EC 3.5.1.3). Catalysed by omega-amidase: ODZ84_13330.
- L-Glutamate <=> D-Glutamate (R00260, EC 5.1.1.3). Catalysed by glutamate racemase: murI (ODZ84_17570).
- L-Glutamate <=> (S)-1-Pyrroline-5-carboxylate. (S)-1-Pyrroline-5-carboxylate + NAD+ + 2 H2O <=> L-Glutamate + NADH + H+ (R00707, EC 1.2.1.88). Catalysed by 1-pyrroline-5-carboxylate dehydrogenase: pruA.
- (4R)-4-Hydroxy-2-oxoglutarate <=> L-erythro-4-Hydroxyglutamate. L-erythro-4-Hydroxyglutamate + 2-Oxoglutarate <=> (4R)-4-Hydroxy-2-oxoglutarate + L-Glutamate (R05052, EC 2.6.1.1). Catalysed by aspartate aminotransferase: ODZ84_00875, ODZ84_02695, ODZ84_09990.
- L-erythro-4-Hydroxyglutamate <=> L-1-Pyrroline-3-hydroxy-5-carboxylate. L-1-Pyrroline-3-hydroxy-5-carboxylate + NAD+ + 2 H2O <=> L-erythro-4-Hydroxyglutamate + NADH + H+ (R04444, EC 1.2.1.88). Catalysed by 1-pyrroline-5-carboxylate dehydrogenase: pruA.
- L-erythro-4-Hydroxyglutamate <=> L-1-Pyrroline-3-hydroxy-5-carboxylate. L-1-Pyrroline-3-hydroxy-5-carboxylate + NADP+ + 2 H2O <=> L-erythro-4-Hydroxyglutamate + NADPH + H+ (R04445, EC 1.2.1.88). Catalysed by 1-pyrroline-5-carboxylate dehydrogenase: pruA.
- L-erythro-4-Hydroxyglutamate <=> L-4-Hydroxyglutamate semialdehyde. L-erythro-4-Hydroxyglutamate + NADH + H+ <=> L-4-Hydroxyglutamate semialdehyde + NAD+ + H2O (R05051, EC 1.2.1.88). Catalysed by 1-pyrroline-5-carboxylate dehydrogenase: pruA.
- Glycine <=> L-2-Amino-3-oxobutanoic acid. Acetyl-CoA + Glycine <=> CoA + L-2-Amino-3-oxobutanoic acid (R00371, EC 2.3.1.29). Catalysed by glycine C-acetyltransferase: ODZ84_02615.
- Glycine <=> L-Threonine. L-Threonine <=> Glycine + Acetaldehyde (R00751, EC 4.1.2.48). Catalysed by threonine aldolase: ODZ84_02510.
- L-Aspartate <=> D-Aspartate (R00491, EC 5.1.1.13). Catalysed by aspartate racemase: ODZ84_05965.
- Pyruvate <=> (S)-Lactate. (S)-Lactate + 2 Ferricytochrome c <=> Pyruvate + 2 Ferrocytochrome c + 2 H+ (R00196, EC 1.1.2.3). Catalysed by L-lactate dehydrogenase (cytochrome): ODZ84_04070.
- Acetate <=> Acetyl adenylate. ATP + Acetate <=> Diphosphate + Acetyl adenylate (R00316, EC 6.2.1.1). Catalysed by acetyl-CoA synthetase: acs.
- Acetyl adenylate <=> Acetyl-CoA. Acetyl adenylate + CoA <=> AMP + Acetyl-CoA (R00236, EC 6.2.1.1). Catalysed by acetyl-CoA synthetase: acs.
- Acetaldehyde <=> Acetate. Acetaldehyde + NADP+ + H2O <=> Acetate + NADPH + H+ (R00711, EC 1.2.1.-). Catalysed by aldehyde dehydrogenase: ODZ84_08210.
- alpha-D-Ribose 1,2-cyclic phosphate 5-phosphate <=> D-Ribose 1,5-bisphosphate. alpha-D-Ribose 1,2-cyclic phosphate 5-phosphate + H2O <=> D-Ribose 1,5-bisphosphate (R10205, EC 3.1.4.55). Catalysed by phosphoribosyl 1,2-cyclic phosphate phosphodiesterase: ODZ84_20550.
- Pyruvate <=> Acetyl-CoA. Pyruvate + CoA + NAD+ <=> Acetyl-CoA + CO2 + NADH + H+ (R00209, EC 1.2.1.104). Catalysed by pyruvate dehydrogenase E1 component subunit alpha: pdhA (ODZ84_01275); pyruvate dehydrogenase E1 component subunit beta: ODZ84_09500; dihydrolipoyl dehydrogenase: lpdA; pyruvate dehydrogenase E2 component (dihydrolipoyllysine-residue acetyltransferase): ODZ84_01280.
- Pyruvate <=> L-Cysteine. L-Cysteine + H2O <=> Hydrogen sulfide + Pyruvate + Ammonia (R00782, EC 4.4.1.1). Catalysed by cystathionine gamma-lyase: ODZ84_08445.
- L-Cystine <=> Thiocysteine. L-Cystine + H2O <=> Pyruvate + Ammonia + Thiocysteine (R02408, EC 4.4.1.1). Catalysed by cystathionine gamma-lyase: ODZ84_08445.
- L-Cysteate <=> 3-Sulfopyruvate. L-Cysteate + 2-Oxoglutarate <=> 3-Sulfopyruvate + L-Glutamate (R02433, EC 2.6.1.1). Catalysed by aspartate aminotransferase: ODZ84_00875, ODZ84_02695, ODZ84_09990.
- D-Alanine <=> D-Alanyl-D-alanine. ATP + 2 D-Alanine <=> ADP + Orthophosphate + D-Alanyl-D-alanine (R01150, EC 6.3.2.4). Catalysed by D-alanine-D-alanine ligase: ODZ84_06280.
- Pyruvate <=> Mercaptopyruvate. Mercaptopyruvate + Thioredoxin <=> Hydrogen sulfide + Pyruvate + Thioredoxin disulfide (R03105, EC 2.8.1.2). Catalysed by thiosulfate/3-mercaptopyruvate sulfurtransferase: ODZ84_14600.
- Pyruvate <=> Acetate. Pyruvate + Ubiquinone + H2O <=> Acetate + Ubiquinol + CO2 (R03145, EC 1.2.5.1). Catalysed by pyruvate dehydrogenase (quinone): ODZ84_13295.
- 3-Sulfinylpyruvate <=> 3-Sulfino-L-alanine. 3-Sulfino-L-alanine + 2-Oxoglutarate <=> 3-Sulfinylpyruvate + L-Glutamate (R02619, EC 2.6.1.1). Catalysed by aspartate aminotransferase: ODZ84_00875, ODZ84_02695, ODZ84_09990.
- L-Cysteine + [Enzyme]-cysteine <=> [Enzyme]-S-sulfanylcysteine. [Enzyme]-cysteine + L-Cysteine <=> [Enzyme]-S-sulfanylcysteine + L-Alanine (R07460, EC 2.8.1.7). Catalysed by cysteine desulfurase: ODZ84_06650, ODZ84_20115.
- Mercaptopyruvate <=> L-Cysteine. L-Cysteine + 2-Oxoglutarate <=> Mercaptopyruvate + Glutamate (R00896, EC 2.6.1.1). Catalysed by aspartate aminotransferase: ODZ84_00875, ODZ84_02695, ODZ84_09990.
- Methylglyoxal <=> Hydroxyacetone. Methylglyoxal + NADPH + H+ <=> Hydroxyacetone + NADP+ (R02528, EC 1.1.1.-). Catalysed by NADP-dependent alcohol dehydrogenase: ODZ84_22065.
- Phosphoenolpyruvate <=> Pyruvate. Nucleoside triphosphate + Pyruvate <=> NDP + Phosphoenolpyruvate (R02320, EC 2.7.1.40). Catalysed by pyruvate kinase: pyk.
- Oxaloacetate <=> L-Aspartate. L-Aspartate + H2O + Oxygen <=> Oxaloacetate + Ammonia + Hydrogen peroxide (R00357, EC 1.4.3.16). Catalysed by L-aspartate oxidase: nadB.
- Glyoxylate <=> Glycolate. Glycolate + NAD+ <=> Glyoxylate + NADH + H+ (R00717, EC 1.1.1.26). Catalysed by glyoxylate reductase: ODZ84_04585.
- 2-Oxoglutarate <=> Succinyl-CoA. 2-Oxoglutarate + CoA + NAD+ <=> Succinyl-CoA + CO2 + NADH + H+ (R08549, EC 1.2.1.105). Catalysed by 2-oxoglutarate dehydrogenase E1 component: ODZ84_03185; dihydrolipoyl dehydrogenase: lpdA; 2-oxoglutarate dehydrogenase E2 component (dihydrolipoamide succinyltransferase): ODZ84_03105, odhB.
- 2-Hydroxy-2,4-pentadienoate <=> 2-Hydroxy-6-oxonona-2,4-diene-1,9-dioate. 2-Hydroxy-2,4-pentadienoate + Succinate <=> 2-Hydroxy-6-oxonona-2,4-diene-1,9-dioate + H2O (R02603, EC 3.7.1.14). Catalysed by 2-hydroxy-6-oxonona-2,4-dienedioate hydrolase: ODZ84_13685.
- (S)-3-Hydroxyisobutyrate <=> (S)-Methylmalonate semialdehyde. (S)-3-Hydroxyisobutyrate + NAD+ <=> (S)-Methylmalonate semialdehyde + NADH + H+ (R05066, EC 1.1.1.31). Catalysed by 3-hydroxyisobutyrate dehydrogenase: ODZ84_02290.
- Phenylpyruvate <=> 2-Hydroxyphenylacetate. Phenylpyruvate + Oxygen <=> 2-Hydroxyphenylacetate + CO2 (R01372, EC 1.13.11.27). Catalysed by 4-hydroxyphenylpyruvate dioxygenase: hppD.
- 2,5-Dihydroxybenzoate <=> Maleylpyruvate. 2,5-Dihydroxybenzoate + Oxygen <=> Maleylpyruvate (R02656, EC 1.13.11.4). Catalysed by gentisate 1,2-dioxygenase: ODZ84_12305.
- Mandelonitrile <=> Prunasin. Prunasin + H2O <=> Mandelonitrile + D-Glucose (R02558, EC 3.2.1.21). Catalysed by beta-glucosidase: ODZ84_00935, bglX (ODZ84_04710), ODZ84_06810, ODZ84_07080.
- Prunasin <=> Amygdalin. Prunasin + D-Glucose <=> Amygdalin + H2O (R02985, EC 3.2.1.21). Catalysed by beta-glucosidase: ODZ84_00935, bglX, ODZ84_06810, ODZ84_07080.
- Quercetin <=> Isoquercitrin. Isoquercitrin + H2O <=> Quercetin + beta-D-Glucose (R13065, EC 3.2.1.21). Catalysed by beta-glucosidase: ODZ84_00935, bglX, ODZ84_06810, ODZ84_07080.
- Itaconate <=> Itaconyl-CoA. ATP + Itaconate + CoA <=> ADP + Orthophosphate + Itaconyl-CoA (R02404, EC 6.2.1.5). Catalysed by succinyl-CoA synthetase alpha subunit: sucD; succinyl-CoA synthetase beta subunit: sucC.
- GTP <=> Guanosine 3'-diphosphate 5'-triphosphate. ATP + GTP <=> AMP + Guanosine 3'-diphosphate 5'-triphosphate (R00429, EC 2.7.6.5). Catalysed by GTP diphosphokinase / guanosine-3',5'-bis(diphosphate) 3'-diphosphatase: ODZ84_22225.
- Guanosine 3'-diphosphate 5'-triphosphate <=> Guanosine 3',5'-bis(diphosphate). Guanosine 3'-diphosphate 5'-triphosphate + H2O <=> Guanosine 3',5'-bis(diphosphate) + Orthophosphate (R03409, EC 3.6.1.11, 3.6.1.40). Catalysed by exopolyphosphatase / guanosine-5'-triphosphate,3'-diphosphate pyrophosphatase: ODZ84_08750.
- Guanosine 3',5'-bis(diphosphate) <=> GDP. Guanosine 3',5'-bis(diphosphate) + H2O <=> GDP + Diphosphate (R00336, EC 3.1.7.2). Catalysed by GTP diphosphokinase / guanosine-3',5'-bis(diphosphate) 3'-diphosphatase: ODZ84_22225.
- GDP <=> GTP. GTP + Pyruvate <=> GDP + Phosphoenolpyruvate (R00430, EC 2.7.1.40). Catalysed by pyruvate kinase: pyk.
- Guanine <=> GMP. GMP + Diphosphate <=> Guanine + 5-Phospho-alpha-D-ribose 1-diphosphate (R01229, EC 2.4.2.8). Catalysed by hypoxanthine phosphoribosyltransferase: hpt (ODZ84_20010).
- Xanthine <=> Xanthosine 5'-phosphate. Xanthosine 5'-phosphate + Diphosphate <=> Xanthine + 5-Phospho-alpha-D-ribose 1-diphosphate (R02142, EC 2.4.2.8). Catalysed by hypoxanthine phosphoribosyltransferase: hpt.
- Xanthosine 5'-phosphate <=> Xanthosine. Xanthosine 5'-phosphate + H2O <=> Xanthosine + Orthophosphate (R02719, EC 3.1.3.5). Catalysed by 5'-nucleotidase: ODZ84_18685; 5'/3'-nucleotidase: surE.
- Xanthosine <=> Xanthine. Xanthosine + Orthophosphate <=> Xanthine + alpha-D-Ribose 1-phosphate (R02297, EC 2.4.2.1). Catalysed by purine-nucleoside phosphorylase: ODZ84_11295; purine-nucleoside phosphorylase: deoD.
- dGTP <=> dGMP. dGTP + H2O <=> dGMP + Diphosphate (R01855, EC 3.6.1.-). Catalysed by XTP/dITP diphosphohydrolase: rdgB (ODZ84_21080).
- dGTP <=> Deoxyguanosine. dGTP + H2O <=> Deoxyguanosine + Triphosphate (R01856, EC 3.1.5.1). Catalysed by dGTPase: ODZ84_04290.
- Deoxyguanosine <=> dGMP. dGMP + H2O <=> Deoxyguanosine + Orthophosphate (R01968, EC 3.1.3.5). Catalysed by 5'-nucleotidase: ODZ84_18685; 5'/3'-nucleotidase: surE.
- Deoxyguanosine <=> Guanine. Deoxyguanosine + Orthophosphate <=> Guanine + 2-Deoxy-D-ribose 1-phosphate (R01969, EC 2.4.2.1). Catalysed by purine-nucleoside phosphorylase: ODZ84_11295; purine-nucleoside phosphorylase: deoD.
- Dihydrofolate <=> Folate. Dihydrofolate + NAD+ <=> Folate + NADH + H+ (R02235, EC 1.5.1.3). Catalysed by dihydrofolate reductase: ODZ84_17525.
- Folate <=> Tetrahydrofolate. Tetrahydrofolate + 2 NAD+ <=> Folate + 2 NADH + 2 H+ (R00937, EC 1.5.1.3). Catalysed by dihydrofolate reductase: ODZ84_17525.
- Folinic acid <=> 5,10-Methenyltetrahydrofolate. ATP + Folinic acid + H+ <=> ADP + Orthophosphate + 5,10-Methenyltetrahydrofolate (R02301, EC 6.3.3.2). Catalysed by 5-formyltetrahydrofolate cyclo-ligase: ODZ84_16095.
- Tetrahydrofolate <=> 10-Formyltetrahydrofolate. L-Methionyl-tRNA + 10-Formyltetrahydrofolate <=> Tetrahydrofolate + N-Formylmethionyl-tRNA (R03940, EC 2.1.2.9). Catalysed by methionyl-tRNA formyltransferase: fmt (ODZ84_10070).
- Tetrahydrofolate <=> 5,10-Methenyltetrahydrofolate. 5'-Phosphoribosylglycinamide + 5,10-Methenyltetrahydrofolate + H2O <=> 5'-Phosphoribosyl-N-formylglycinamide + Tetrahydrofolate (R04326, EC 2.1.2.2). Catalysed by phosphoribosylglycinamide formyltransferase 1: purN.
- Folate <=> Tetrahydrofolate. Tetrahydrofolate + 2 NADP+ <=> Folate + 2 NADPH + 2 H+ (R00940, EC 1.5.1.3). Catalysed by dihydrofolate reductase: ODZ84_17525.
- Dihydrofolate <=> Folate. Dihydrofolate + NADP+ <=> Folate + NADPH + H+ (R02236, EC 1.5.1.3). Catalysed by dihydrofolate reductase: ODZ84_17525.
- Thiosulfate <=> Sulfite. Thiosulfate + Cyanide ion <=> Sulfite + Thiocyanate (R01931, EC 2.8.1.1). Catalysed by thiosulfate/3-mercaptopyruvate sulfurtransferase: ODZ84_14600; thiosulfate sulfurtransferase: ODZ84_02180, ODZ84_13320, ODZ84_20440.
- Adenosine <=> Adenine. Adenosine + Orthophosphate <=> Adenine + alpha-D-Ribose 1-phosphate (R01561, EC 2.4.2.1). Catalysed by purine-nucleoside phosphorylase: ODZ84_11295; purine-nucleoside phosphorylase: deoD.
- AMP <=> Adenine. AMP + Diphosphate <=> Adenine + 5-Phospho-alpha-D-ribose 1-diphosphate (R00190, EC 2.4.2.7). Catalysed by adenine phosphoribosyltransferase: ODZ84_14810.
- dATP <=> dADP. dATP + Pyruvate <=> dADP + Phosphoenolpyruvate (R01138, EC 2.7.1.40). Catalysed by pyruvate kinase: pyk.
- dADP <=> dAMP. ATP + dAMP <=> ADP + dADP (R01547, EC 2.7.4.3). Catalysed by adenylate kinase: ODZ84_20005.
- dAMP <=> Deoxyadenosine. dAMP + H2O <=> Deoxyadenosine + Orthophosphate (R02088, EC 3.1.3.5). Catalysed by 5'-nucleotidase: ODZ84_18685; 5'/3'-nucleotidase: surE.
- Deoxyadenosine <=> Adenine. Deoxyadenosine + Orthophosphate <=> Adenine + 2-Deoxy-D-ribose 1-phosphate (R02557, EC 2.4.2.1). Catalysed by purine-nucleoside phosphorylase: ODZ84_11295; purine-nucleoside phosphorylase: deoD.
- dAMP <=> Deoxyadenosine. ATP + Deoxyadenosine <=> ADP + dAMP (R02089, EC 2.7.1.76). Catalysed by deoxyadenosine/deoxycytidine kinase: ODZ84_04750.
- L-Methionine <=> Methanethiol. L-Methionine + H2O <=> Methanethiol + Ammonia + 2-Oxobutanoate (R00654, EC 4.4.1.11). Catalysed by methionine-gamma-lyase: ODZ84_20975.
- L-Methionine <=> L-Methionine S-oxide. L-Methionine + Thioredoxin disulfide + H2O <=> L-Methionine S-oxide + Thioredoxin (R02025, EC 1.8.4.14). Catalysed by L-methionine (R)-S-oxide reductase: ODZ84_20560.
- Cob(I)yrinate a,c diamide <=> Adenosyl cobyrinate a,c diamide. Cob(I)yrinate a,c diamide + ATP <=> Adenosyl cobyrinate a,c diamide + Triphosphate (R05220, EC 2.5.1.17). Catalysed by cob(I)alamin adenosyltransferase: ODZ84_08860.
- 1-(5'-Phosphoribosyl)-5-amino-4-imidazolecarboxamide <=> 5-Amino-4-imidazolecarboxyamide. 1-(5'-Phosphoribosyl)-5-amino-4-imidazolecarboxamide + Diphosphate <=> 5-Amino-4-imidazolecarboxyamide + 5-Phospho-alpha-D-ribose 1-diphosphate (R04378, EC 2.4.2.7). Catalysed by adenine phosphoribosyltransferase: ODZ84_14810.
- Hypoxanthine <=> Deoxyinosine. Deoxyinosine + Orthophosphate <=> Hypoxanthine + 2-Deoxy-D-ribose 1-phosphate (R02748, EC 2.4.2.1). Catalysed by purine-nucleoside phosphorylase: ODZ84_11295; purine-nucleoside phosphorylase: deoD.
- IMP <=> Hypoxanthine. IMP + Diphosphate <=> Hypoxanthine + 5-Phospho-alpha-D-ribose 1-diphosphate (R01132, EC 2.4.2.8). Catalysed by hypoxanthine phosphoribosyltransferase: hpt.
- IMP <=> GMP. IMP + Ammonia + NADP+ <=> GMP + NADPH + H+ (R01134, EC 1.7.1.7). Catalysed by GMP reductase: ODZ84_14220.
- Dimethylallyl diphosphate <=> tRNA containing 6-isopentenyladenosine. Dimethylallyl diphosphate + tRNA adenine <=> Diphosphate + tRNA containing 6-isopentenyladenosine (R01122, EC 2.5.1.75). Catalysed by tRNA dimethylallyltransferase: miaA (ODZ84_10205).
- alpha-D-Glucose <=> D-Fructose (R00878, EC 5.3.1.5). Catalysed by xylose isomerase: xylA (ODZ84_18345).
- D-Fructose <=> D-Fructose 6-phosphate. ATP + D-Fructose <=> ADP + D-Fructose 6-phosphate (R00760, EC 2.7.1.4). Catalysed by fructokinase: ODZ84_01070.
- D-Fructose 1-phosphate <=> Glycerone phosphate. D-Fructose 1-phosphate <=> Glycerone phosphate + D-Glyceraldehyde (R02568, EC 4.1.2.13). Catalysed by fructose-bisphosphate aldolase, class II: fbaA.
- beta-D-Glucose <=> beta-D-Glucose 6-phosphate. ATP + beta-D-Glucose <=> ADP + beta-D-Glucose 6-phosphate (R01600, EC 2.7.1.2). Catalysed by glucokinase: ODZ84_20700; glucokinase: ODZ84_13570.
- alpha-D-Glucose <=> Dextrin. Dextrin + H2O <=> D-Glucose + Dextrin (R01791, EC 3.2.1.3). Catalysed by glucan 1,4-alpha-glucosidase: ODZ84_07310, ODZ84_21930.
- CTP <=> CMP. CTP + H2O <=> CMP + Diphosphate (R00515, EC 3.6.1.-). Catalysed by nucleoside triphosphate pyrophosphatase: ODZ84_14100.
- CMP <=> Cytidine. CMP + H2O <=> Cytidine + Orthophosphate (R00511, EC 3.1.3.5). Catalysed by 5'-nucleotidase: ODZ84_18685; 5'/3'-nucleotidase: surE.
- Cytidine <=> Uridine. Cytidine + H2O <=> Uridine + Ammonia (R01878, EC 3.5.4.5). Catalysed by cytidine deaminase: ODZ84_08400.
- CMP <=> Cytidine. ATP + Cytidine <=> ADP + CMP (R00513, EC 2.7.1.48). Catalysed by uridine kinase: udk (ODZ84_03005).
- CMP <=> Cytidine. UTP + Cytidine <=> UDP + CMP (R00516). Catalysed by uridine kinase: udk.
- CMP <=> Cytidine. GTP + Cytidine <=> GDP + CMP (R00517, EC 2.7.1.48). Catalysed by uridine kinase: udk.
- CMP <=> Cytidine. dATP + Cytidine <=> dADP + CMP (R01548). Catalysed by uridine kinase: udk.
- CMP <=> Cytidine. dGTP + Cytidine <=> dGDP + CMP (R02091). Catalysed by uridine kinase: udk.
- CMP <=> Cytidine. dCTP + Cytidine <=> dCDP + CMP (R02371). Catalysed by uridine kinase: udk.
- CMP <=> Cytidine. dUTP + Cytidine <=> dUDP + CMP (R02372). Catalysed by uridine kinase: udk.
- CDP <=> CMP. ATP + CMP <=> ADP + CDP (R00512, EC 2.7.4.25). Catalysed by CMP/dCMP kinase: cmk (ODZ84_01590).
- dUMP <=> dCMP. dCMP + H2O <=> dUMP + Ammonia (R01663, EC 3.5.4.12). Catalysed by dCMP deaminase: ODZ84_12725.
- L-Serine <=> Dehydroalanine. L-Serine <=> Dehydroalanine + H2O (R00590, EC 4.3.1.17). Catalysed by L-serine dehydratase: ODZ84_20725.
- L-Serine <=> L-Cysteine. L-Serine + Hydrogen sulfide <=> L-Cysteine + H2O (R00891, EC 4.2.1.22). Catalysed by cystathionine beta-synthase: ODZ84_02610, ODZ84_08170.
- L-Serine <=> 5,10-Methylenetetrahydromethanopterin. L-Serine + 5,6,7,8-Tetrahydromethanopterin <=> 5,10-Methylenetetrahydromethanopterin + Glycine + H2O (R09099, EC 2.1.2.1). Catalysed by glycine hydroxymethyltransferase: ODZ84_09165.
- Chitobiose <=> N-Acetyl-D-glucosamine. Chitobiose + H2O <=> 2 N-Acetyl-D-glucosamine (R00022, EC 3.2.1.52). Catalysed by beta-N-acetylhexosaminidase: ODZ84_16760; hexosaminidase: ODZ84_21295.
- Protoporphyrin <=> Magnesium protoporphyrin. ATP + Protoporphyrin + Magnesium cation + H2O <=> ADP + Orthophosphate + Magnesium protoporphyrin + 2 H+ (R03877, EC 6.6.1.1). Catalysed by magnesium chelatase subunit I: ODZ84_21895.
- alpha-D-Ribose 1-phosphate <=> D-Ribose 5-phosphate (R01057, EC 5.4.2.2). Catalysed by phosphoglucomutase: ODZ84_02700.
- UMP <=> UTP. UTP + H2O <=> UMP + Diphosphate (R00662, EC 3.6.1.-). Catalysed by nucleoside triphosphate pyrophosphatase: ODZ84_14100.
- UMP <=> Uridine. UMP + H2O <=> Uridine + Orthophosphate (R00963, EC 3.1.3.5). Catalysed by 5'-nucleotidase: ODZ84_18685; 5'/3'-nucleotidase: surE.
- UMP <=> Uracil. UMP + Diphosphate <=> Uracil + 5-Phospho-alpha-D-ribose 1-diphosphate (R00966, EC 2.4.2.9). Catalysed by uracil phosphoribosyltransferase: upp (ODZ84_09655).
- UMP <=> Uridine. UTP + Uridine <=> UDP + UMP (R00967). Catalysed by uridine kinase: udk.
- UMP <=> Uridine. GTP + Uridine <=> GDP + UMP (R00968, EC 2.7.1.48). Catalysed by uridine kinase: udk.
- UMP <=> Uridine. ITP + Uridine <=> IDP + UMP (R00970). Catalysed by uridine kinase: udk.
- UMP <=> Uridine. dGTP + Uridine <=> dGDP + UMP (R01880). Catalysed by uridine kinase: udk.
- UMP <=> Uridine. dTTP + Uridine <=> dTDP + UMP (R02097). Catalysed by uridine kinase: udk.
- UMP <=> Uridine. dCTP + Uridine <=> dCDP + UMP (R02327). Catalysed by uridine kinase: udk.
- UMP <=> Uridine. dUTP + Uridine <=> dUDP + UMP (R02332). Catalysed by uridine kinase: udk.
- Thiamin diphosphate <=> Thiamin monophosphate. Thiamin diphosphate + H2O <=> Thiamin monophosphate + Orthophosphate (R00615, EC 3.6.1.-). Catalysed by ribosome biogenesis GTPase / thiamine phosphate phosphatase: rsgA.
- Thiamin diphosphate <=> Thiamin triphosphate. Thiamin diphosphate + ADP <=> Thiamin triphosphate + AMP (R11319, EC 2.7.4.3). Catalysed by adenylate kinase: ODZ84_20005.
- 1-Phosphatidyl-D-myo-inositol <=> Inositol 1-phosphate. 1-Phosphatidyl-D-myo-inositol + H2O <=> Inositol 1-phosphate + 1,2-Diacyl-sn-glycerol (R03332, EC 3.1.4.3). Catalysed by phospholipase C: ODZ84_12265.
- 2-Polyprenyl-6-methoxy-1,4-benzoquinone <=> 2-Polyprenyl-3-methyl-6-methoxy-1,4-benzoquinone. 2-Polyprenyl-6-methoxy-1,4-benzoquinone + S-Adenosyl-L-methionine <=> 2-Polyprenyl-3-methyl-6-methoxy-1,4-benzoquinone + S-Adenosyl-L-homocysteine (R08774). Catalysed by demethylmenaquinone methyltransferase / 2-methoxy-6-polyprenyl-1,4-benzoquinol methylase: ubiE.
- Links Ubiquinol and Ubiquinone. 2 Ubiquinol + Oxygen + 4 H+ <=> 2 Ubiquinone + 2 H2O + 4 H+ (R11325, EC 7.1.1.7). Catalysed by cytochrome bd ubiquinol oxidase subunit I: ODZ84_21580; cytochrome bd ubiquinol oxidase subunit II: ODZ84_21575.
- meso-2,6-Diaminoheptanedioate <=> UDP-N-acetylmuramoyl-L-alanyl-gamma-D-glutamyl-meso-2,6-diaminopimelate. ATP + UDP-N-acetylmuramoyl-L-alanyl-D-glutamate + meso-2,6-Diaminoheptanedioate <=> ADP + Orthophosphate + UDP-N-acetylmuramoyl-L-alanyl-gamma-D-glutamyl-meso-2,6-diaminopimelate (R02788, EC 6.3.2.13). Catalysed by UDP-N-acetylmuramoyl-L-alanyl-D-glutamate--2,6-diaminopimelate ligase: ODZ84_13710.
- UDP-N-acetylmuramoyl-L-alanyl-gamma-D-glutamyl-meso-2,6-diaminopimelate <=> UDP-N-acetylmuramoyl-L-alanyl-D-glutamyl-6-carboxy-L-lysyl-D-alanyl-D-alanine. ATP + UDP-N-acetylmuramoyl-L-alanyl-gamma-D-glutamyl-meso-2,6-diaminopimelate + D-Alanyl-D-alanine <=> ADP + Orthophosphate + UDP-N-acetylmuramoyl-L-alanyl-D-glutamyl-6-carboxy-L-lysyl-D-alanyl-D-alanine (R04617, EC 6.3.2.10). Catalysed by Alr-MurF fusion protein: ODZ84_14180; UDP-N-acetylmuramoyl-tripeptide--D-alanyl-D-alanine ligase: ODZ84_07680.
- UDP-N-acetylmuramoyl-L-alanyl-D-glutamyl-6-carboxy-L-lysyl-D-alanyl-D-alanine <=> Undecaprenyl-diphospho-N-acetylmuramoyl-L-alanyl-D-glutamyl-meso-2,6-diaminopimeloyl-D-alanyl-D-alanine. UDP-N-acetylmuramoyl-L-alanyl-D-glutamyl-6-carboxy-L-lysyl-D-alanyl-D-alanine + di-trans,poly-cis-Undecaprenyl phosphate <=> UMP + Undecaprenyl-diphospho-N-acetylmuramoyl-L-alanyl-D-glutamyl-meso-2,6-diaminopimeloyl-D-alanyl-D-alanine (R05630, EC 2.7.8.13). Catalysed by phospho-N-acetylmuramoyl-pentapeptide-transferase: mraY (ODZ84_13715).
- Undecaprenyl-diphospho-N-acetylmuramoyl-L-alanyl-D-glutamyl-meso-2,6-diaminopimeloyl-D-alanyl-D-alanine <=> Undecaprenyl-diphospho-N-acetylmuramoyl-(N-acetylglucosamine)-L-alanyl-D-glutamyl-meso-2,6-diaminopimeloyl-D-alanyl-D-alanine. Undecaprenyl-diphospho-N-acetylmuramoyl-L-alanyl-D-glutamyl-meso-2,6-diaminopimeloyl-D-alanyl-D-alanine + UDP-N-acetyl-alpha-D-glucosamine <=> Undecaprenyl-diphospho-N-acetylmuramoyl-(N-acetylglucosamine)-L-alanyl-D-glutamyl-meso-2,6-diaminopimeloyl-D-alanyl-D-alanine + UDP (R05032, EC 2.4.1.227). Catalysed by UDP-N-acetylglucosamine--N-acetylmuramyl-(pentapeptide) pyrophosphoryl-undecaprenol N-acetylglucosamine transferase: murG (ODZ84_13730).
- alpha,alpha-Trehalose <=> D-Glucose. alpha,alpha-Trehalose + H2O <=> 2 D-Glucose (R00010, EC 3.2.1.28). Catalysed by alpha,alpha-trehalase: ODZ84_10150.
- Cellobiose <=> D-Glucose. Cellobiose + H2O <=> 2 D-Glucose (R00306, EC 3.2.1.21). Catalysed by beta-glucosidase: ODZ84_00935, bglX, ODZ84_06810, ODZ84_07080.
- Cellulose <=> Cellodextrin. Cellulose + H2O <=> Cellulose + Cellodextrin (R11307, EC 3.2.1.4). Catalysed by endoglucanase: ODZ84_04605.
- Cellodextrin <=> Cellobiose. Cellodextrin + (n-2) H2O <=> (n-2) D-Glucose + Cellobiose (R02887, EC 3.2.1.21). Catalysed by beta-glucosidase: ODZ84_00935, bglX, ODZ84_06810, ODZ84_07080.
- Cellodextrin <=> Cellobiose (R11308, EC 3.2.1.4). Catalysed by endoglucanase: ODZ84_04605.
- beta-D-Glucoside <=> D-Glucose. beta-D-Glucoside + H2O <=> D-Glucose + ROH (R03527, EC 3.2.1.21). Catalysed by beta-glucosidase: ODZ84_00935, bglX, ODZ84_06810, ODZ84_07080.
- O-Succinyl-L-homoserine <=> L-Homocysteine. O-Succinyl-L-homoserine + Hydrogen sulfide <=> L-Homocysteine + Succinate (R01288, EC 2.5.1.-). Catalysed by O-succinylhomoserine sulfhydrylase: ODZ84_16630.
- Phenylacetyl-CoA <=> Phenylacetic acid. Phenylacetyl-CoA + H2O <=> Phenylacetic acid + CoA (R09840, EC 3.1.2.-). Catalysed by acyl-CoA thioesterase: ODZ84_16955.
- 3-Hydroxyanthranilate <=> Cinnavalininate. 2 3-Hydroxyanthranilate + 4 Oxygen <=> Cinnavalininate + 2 Superoxide + 2 Hydrogen peroxide + 2 H+ (R02670, EC 1.11.1.6). Catalysed by catalase: ODZ84_03435, ODZ84_06545, ODZ84_09400, ODZ84_12715.
- Nicotinate <=> Nicotinamide. Nicotinamide + H2O <=> Nicotinate + Ammonia (R01268, EC 3.5.1.19). Catalysed by nicotinamidase/pyrazinamidase: pncA (ODZ84_02100).
- Nicotinate D-ribonucleotide <=> Nicotinate D-ribonucleoside. Nicotinate D-ribonucleotide + H2O <=> Nicotinate D-ribonucleoside + Orthophosphate (R03346, EC 3.1.3.5). Catalysed by 5'-nucleotidase: ODZ84_18685; 5'/3'-nucleotidase: surE.
- Nicotinate D-ribonucleoside <=> Nicotinate. Nicotinate D-ribonucleoside + Orthophosphate <=> Nicotinate + alpha-D-Ribose 1-phosphate + H+ (R02295, EC 2.4.2.1). Catalysed by purine-nucleoside phosphorylase: ODZ84_11295; purine-nucleoside phosphorylase: deoD.
- NAD+ <=> NADP+. ATP + NAD+ <=> ADP + NADP+ (R00104, EC 2.7.1.23). Catalysed by NAD+ kinase: ODZ84_14495.
- NAD+ <=> Nicotinamide. NAD+ + Histone N6-acetyl-L-lysine + H2O <=> Nicotinamide + Histone-L-lysine + O-Acetyl-ADP-ribose + H+ (R10633, EC 2.3.1.286). Catalysed by NAD-dependent protein deacetylase/lipoamidase: ODZ84_13985, ODZ84_20635.
- NAD+ <=> Nicotinamide. NAD+ + Protein N6-acetyl-L-lysine + H2O <=> Nicotinamide + Protein lysine + O-Acetyl-ADP-ribose + H+ (R10634, EC 2.3.1.286). Catalysed by NAD-dependent protein deacetylase/lipoamidase: ODZ84_13985, ODZ84_20635.
- dGDP <=> dGTP. dGTP + Pyruvate <=> dGDP + Phosphoenolpyruvate (R01858, EC 2.7.1.40). Catalysed by pyruvate kinase: pyk.
- dGDP <=> dGMP. ATP + dGMP <=> ADP + dGDP (R02090, EC 2.7.4.8). Catalysed by guanylate kinase: gmk.
- dCDP <=> dCMP. ATP + dCMP <=> ADP + dCDP (R01665, EC 2.7.4.25). Catalysed by CMP/dCMP kinase: cmk.
- L-Alanine <=> Pyruvate. L-Alanine + NAD+ + H2O <=> Pyruvate + Ammonia + NADH + H+ (R00396, EC 1.4.1.1). Catalysed by alanine dehydrogenase: ODZ84_20755.
- L-Alanine <=> D-Alanine (R00401, EC 5.1.1.1). Catalysed by Alr-MurF fusion protein: ODZ84_14180.
- Indole <=> L-Tryptophan. L-Tryptophan + H2O <=> Indole + Pyruvate + Ammonia (R00673, EC 4.1.99.1). Catalysed by tryptophanase: ODZ84_13430.
- Indole <=> L-Tryptophan. L-Serine + Indole <=> L-Tryptophan + H2O (R00674, EC 4.2.1.20). Catalysed by tryptophan synthase alpha chain: trpA; tryptophan synthase beta chain: trpB.
- Pyridoxal phosphate <=> Pyridoxamine phosphate. Pyridoxamine phosphate + H2O + Oxygen <=> Pyridoxal phosphate + Ammonia + Hydrogen peroxide (R00277, EC 1.4.3.5). Catalysed by pyridoxamine 5'-phosphate oxidase: pdxH.
- D-Gluconic acid <=> D-Glucono-1,5-lactone. D-Glucono-1,5-lactone + H2O <=> D-Gluconic acid (R01519, EC 3.1.1.17). Catalysed by gluconolactonase: ODZ84_21220.
- D-Glucono-1,5-lactone <=> beta-D-Glucose. beta-D-Glucose + NAD+ <=> D-Glucono-1,5-lactone + NADH + H+ (R01520, EC 1.1.1.47). Catalysed by glucose 1-dehydrogenase: ODZ84_18665.

The pathway described above: Metabolic pathways - Chryseobacterium fluminis
KEGG pathway cflu01100
